One subsystem of bin48.fa_assembly.RAST.mdl (vicru93/Community-scale-metabolic-modelling-in-AD), a genome-scale metabolic model of an organism or community that the file does not name: 3 reactions and 6 genes.
The model file names no subsystems; reactions are grouped by the subsystem or pathway that their identifiers have in BiGG, VMH, KEGG or MetaCyc, so a group may be only a fragment of its pathway.

1. L-aspartate 1-carboxy-lyase (beta-alanine-forming), EC 4.1.1.11, 4.1.1.15
   L-Aspartate + H+ → CO2 + beta-Alanine  (cytosol)
   Genes: bin48.fa_assembly.RAST.CDS.2486 and bin48.fa_assembly.RAST.CDS.2486_mRNA
   Rhea 19500, 19498; KEGG R00489; MetaNetX MNXR96077

2. 3-aminopropanal:NAD+ oxidoreductase, EC 1.2.1.19, 1.2.1.3, 1.2.1.5, 1.2.1.-
   NADH + 2 H+ + beta-Alanine ⇌ H2O + NAD + 3-Aminopropanal  (cytosol)
   Genes: bin48.fa_assembly.RAST.CDS.644_mRNA and bin48.fa_assembly.RAST.CDS.644
   Rhea 30698; KEGG R00904; MetaNetX MNXR95748

3. (R)-Pantoate:beta-alanine ligase (AMP-forming), EC 6.3.2.1
   ATP + beta-Alanine + Pantoate → PPi + AMP + 2 H+ + PAN  (cytosol)
   Genes: bin48.fa_assembly.RAST.CDS.2485_mRNA and bin48.fa_assembly.RAST.CDS.2485
   Rhea 10913, 10915; KEGG R02473; MetaNetX MNXR102345, MNXR141944

Subsystem: beta-Alanine metabolism